One subsystem of Path2Models BMID000000140285, a genome-scale metabolic model of Salinibacter ruber (strain M8): 3 reactions and 1 gene.
The model assigns no subsystems; reactions are grouped by the KEGG pathway of their KEGG reaction, so a group may be only a fragment of its pathway. Arrows are two-way because the pipeline did not curate directions.

1. D-Arginine:2-oxoglutarate aminotransferase, EC 2.6.1.21
   D-argininium(1+) + a 2-oxocarboxylate <-> 5-guanidino-2-oxopentanoate + a D-amino acid  (intracellular)
   Genes: SRM_00628

2. D-Ornithine:2-oxoglutarate aminotransferase, EC 2.6.1.21
   D-ornithinium(1+) + a 2-oxocarboxylate <-> 5-amino-2-oxopentanoic acid zwitterion + a D-amino acid  (intracellular)
   Genes: SRM_00628

3. D-Ornithine:oxygen oxidoreductase (deaminating), EC 1.4.3.3
   NH4(+) + 5-amino-2-oxopentanoic acid zwitterion + hydrogen peroxide <-> D-ornithinium(1+) + H2O + dioxygen  (intracellular)
   Genes: SRM_00628

Subsystem: D-Arginine and D-ornithine metabolism